C_beijerinckii_13821 (DriesClose/Validation-PaRMMoSaHN): ferulate and sinapate biosynthesis
Organism: an organism or community that the file does not name
4 reactions and 1 gene.

reaction | equation | compartment | EC | gene rule | PMID
Coniferyl aldehyde:NAD oxidoreductase | H2O + NAD + Ferulaldehyde -> 2 H+ + NADH + Ferulate | cytosol | 1.2.1.68 | EGBHEG_26430 | -
Coniferyl aldehyde:NADP oxidoreductase | H2O + NADP + Ferulaldehyde -> 2 H+ + NADPH + Ferulate | cytosol | 1.2.1.68 | EGBHEG_26430 | -
sinapoyl aldehyde:NAD oxidoreductase | H2O + NAD + Sinapaldehyde -> 2 H+ + NADH + Sinapate | cytosol | 1.2.1.68 | EGBHEG_26430 | -
sinapoyl aldehyde:NADP oxidoreductase | H2O + NADP + Sinapaldehyde <-> 2 H+ + NADPH + Sinapate | cytosol | 1.2.1.68 | EGBHEG_26430 | -